pyrimidine deoxyribonucleotide phosphorylation in an organism or community that the file does not name
Subsystem of MAGs_co_1366 (ParkinsonLab/ChickenGIT_modeling), a genome-scale metabolic model of an organism or community that the file does not name. It holds 14 reactions and 1 gene.

1. ATP:2'-deoxy-5-hydroxymethylcytidine-5'-diphosphate phosphotransferase, EC 2.7.4.6
   ATP + 2'-Deoxy-5-hydroxymethylcytidine-5'-diphosphate <-> ADP + 2'-Deoxy-5-hydroxymethylcytidine-5'-triphosphate  (cytosol)
   Genes: MAGs_co_1366_fna60_3125_2709

2. ATP:UDP phosphotransferase, EC 2.7.4.6
   ATP + UDP <-> ADP + UTP  (cytosol)
   Genes: MAGs_co_1366_fna60_3125_2709

3. ATP:GDP phosphotransferase, EC 2.7.4.6
   ATP + GDP <-> ADP + GTP  (cytosol)
   Genes: MAGs_co_1366_fna60_3125_2709

4. ATP:nucleoside-diphosphate phosphotransferase, EC 2.7.4.6
   ATP + NDP <-> ADP + NTP  (cytosol)
   Genes: MAGs_co_1366_fna60_3125_2709

5. ATP:CDP phosphotransferase, EC 2.7.4.6
   ATP + CDP <-> ADP + CTP  (cytosol)
   Genes: MAGs_co_1366_fna60_3125_2709

6. ATP:IDP phosphotransferase, EC 2.7.4.6
   ATP + IDP <-> ADP + ITP  (cytosol)
   Genes: MAGs_co_1366_fna60_3125_2709

7. ATP:dADP phosphotransferase, EC 2.7.4.6
   ATP + dADP <-> ADP + dATP  (cytosol)
   Genes: MAGs_co_1366_fna60_3125_2709

8. ATP:dGDP phosphotransferase, EC 2.7.4.6
   ATP + dGDP <-> ADP + dGTP  (cytosol)
   Genes: MAGs_co_1366_fna60_3125_2709

9. ATP:dTMP phosphotransferase, EC 2.7.4.12, 2.7.4.13, 2.7.4.9
   H+ + ATP + dTMP <-> ADP + dTDP  (cytosol)

10. ATP:dTDP phosphotransferase, EC 2.7.4.6
   ATP + dTDP <-> ADP + TTP  (cytosol)
   Genes: MAGs_co_1366_fna60_3125_2709

11. ATP:dUMP phosphotransferase, EC 2.7.4.12, 2.7.4.13, 2.7.4.9
   H+ + ATP + dUMP <-> ADP + dUDP  (cytosol)

12. ATP:dUDP phosphotransferase, EC 2.7.4.6
   ATP + dUDP <-> ADP + dUTP  (cytosol)
   Genes: MAGs_co_1366_fna60_3125_2709

13. ATP:dCDP phosphotransferase, EC 2.7.4.6
   ATP + dCDP <-> ADP + dCTP  (cytosol)
   Genes: MAGs_co_1366_fna60_3125_2709

14. ATP:dIDP phosphotransferase, EC 2.7.4.6
   ATP + dIDP <-> ADP + dITP  (cytosol)
   Genes: MAGs_co_1366_fna60_3125_2709